Pathway: Homologous recombination - Chlamydia trachomatis L2b/Ams4
KEGG pathway ctls03440
Organism: Chlamydia trachomatis L2b/Ams4 (Prokaryotes > Bacteria > Chlamydiota > Chlamydia)
Genes are placed on KEGG's reference pathway by orthology. The organism may not use every step.
Class: Genetic Information Processing > Replication and repair

Genes
- L2BAMS4_00467: ssDNA exonuclease RecJ [K07462; EC 3.1.-.-]
- L2BAMS4_00046: single-stranded DNA-binding protein [K03111]
- L2BAMS4_00077: recombination protein F [K03629]
- L2BAMS4_00492: DNA repair protein RecO [K03584]
- L2BAMS4_00246: recombination protein RecR [K06187]
- L2BAMS4_00683: recombinase A [K03553]
- L2BAMS4_00527: Holliday junction DNA helicase RuvA [K03550]
- L2BAMS4_00042: Holliday junction DNA helicase RuvB [K03551; EC 5.6.2.4]
- L2BAMS4_00528: Holliday junction resolvase [K01159; EC 3.1.21.10]
- L2BAMS4_00672: exonuclease V subunit beta [K03582; EC 3.1.11.5]
- L2BAMS4_00673: Exonuclease V gamma subunit [K03583; EC 3.1.11.5]
- L2BAMS4_00035: exonuclease V subunit alpha [K03581; EC 3.1.11.5]
- L2BAMS4_00685: exonuclease V subunit alpha [K03581; EC 3.1.11.5]
- L2BAMS4_00573: DNA polymerase III subunit alpha [K02337; EC 2.7.7.7]
- L2BAMS4_00078: DNA polymerase III subunit beta [K02338; EC 2.7.7.7]
- L2BAMS4_00189: DNA polymerase III subunit delta' [K02343; EC 2.7.7.7]
- L2BAMS4_00345: DNA polymerase III subunits gamma and tau [K02343; EC 2.7.7.7]
- L2BAMS4_00049: hypothetical protein [K02340; EC 2.7.7.7]
- L2BAMS4_00267: DNA polymerase III subunit epsilon [K02342; EC 2.7.7.7]
- L2BAMS4_00563: DNA polymerase III subunit epsilon [K02342; EC 2.7.7.7]
- L2BAMS4_00826: primosome assembly protein PriA [K04066; EC 5.6.2.4]
